One subsystem of iCW773 (notblank/sys-Bio-Cobra), a genome-scale metabolic model of Corynebacterium glutamicum ATCC 13032: 60 reactions and 14 genes.
The model file names no subsystems; reactions are grouped by the subsystem or pathway that their identifiers have in BiGG, VMH, KEGG or MetaCyc, so a group may be only a fragment of its pathway.

1. meso-2,6-Diaminoheptanedioate transport via diffusion
   meso-2,6-Diaminoheptanedioate [cytosol] => meso-2,6-Diaminoheptanedioate [extracellular space]

2. 3AMP transport via diffusion
   3'-AMP [extracellular space] => 3'-AMP [cytosol] Closed in the default model.

3. 3CMP transport via diffusion
   3'-cmp [extracellular space] => 3'-cmp [cytosol] Closed in the default model.

4. 3GMP transport via diffusion
   3'-GMP [extracellular space] => 3'-GMP [cytosol] Closed in the default model.

5. 3UMP transport via diffusion
   3'-UMP [extracellular space] => 3'-UMP [cytosol] Closed in the default model.

6. 4-aminobutyrate transport via diffusion
   4-Aminobutanoate [cytosol] => 4-Aminobutanoate [extracellular space]
   Genes: cg1165

7. acetoacetate transport via diffusion
   Acetoacetate [extracellular space] => Acetoacetate [cytosol]
   Genes: cg0592 or cg0593 Closed in the default model.

8. N-acetyl-D-glucosamine 1-phosphate transport via diffusion
   N-Acetyl-D-glucosamine 1-phosphate [cytosol] => N-Acetyl-D-glucosamine 1-phosphate [extracellular space]

9. N-Acetyl-D-glucosamine transport via diffusion
   N-Acetyl-D-glucosamine [extracellular space] => N-Acetyl-D-glucosamine [cytosol] Closed in the default model.

10. N-acetyl-D-mannosamine transport via diffusion
   N-Acetyl-D-mannosamine [extracellular space] => N-Acetyl-D-mannosamine [cytosol] Closed in the default model.

11. O-Acetyl-L-serine transport via diffusion
   O-Acetyl-L-serine [cytosol] => O-Acetyl-L-serine [extracellular space]

12. D-alanyl-D-alanine (DalaDala) transport via diffusion
   D-Alanyl-D-alanine [cytosol] => D-Alanyl-D-alanine [extracellular space]

13. L-alanine transport via diffusion
   L-Alanine [cytosol] => L-Alanine [extracellular space]

14. AMP transport via diffusion
   AMP [cytosol] => AMP [extracellular space]

15. beta-alanine transport via diffusion
   beta-Alanine [cytosol] => beta-Alanine [extracellular space]

16. L-Cysteinylglycine transport via diffusion
   Cys-Gly [cytosol] => Cys-Gly [extracellular space]

17. citrate transport via diffusion
   Citrate [extracellular space] <=> Citrate [cytosol]

18. copper (Cu+1) transport via diffusion
   Cu+ [extracellular space] => Cu+ [cytosol]

19. Cyanide transport via diffusion
   Hydrogen cyanide [extracellular space] => Hydrogen cyanide [cytosol] Closed in the default model.

20. D-Alanine transport via diffusion
   D-Alanine [cytosol] => D-Alanine [extracellular space]

21. dAMP transport via diffusion
   dAMP [cytosol] => dAMP [extracellular space]

22. dCMP transport via diffusion
   dCMP [cytosol] => dCMP [extracellular space]

23. dGMP transport via diffusion
   dGMP [cytosol] => dGMP [extracellular space]

24. deoxyguanosine transport via diffusion
   Deoxyguanosine [cytosol] => Deoxyguanosine [extracellular space]

25. dIMP transport via diffusion
   dIMP [extracellular space] => dIMP [cytosol] Closed in the default model.

26. deoxyinosine transport via diffusion
   Deoxyinosine [extracellular space] => Deoxyinosine [cytosol] Closed in the default model.

27. Dimethyl sulfoxide transport via diffusion
   Dimethyl sulfoxide [extracellular space] => Dimethyl sulfoxide [cytosol] Closed in the default model.

28. Dimethyl sulfide transport via diffusion
   Dimethyl sulfide [extracellular space] => Dimethyl sulfide [cytosol] Closed in the default model.

29. dTMP transport via diffusion
   dTMP [cytosol] => dTMP [extracellular space]

30. dUMP transport via diffusion
   dUMP [cytosol] => dUMP [extracellular space]

31. ethanolamine transport via diffusion (extracellular)
   Ethanolamine [extracellular space] => Ethanolamine [cytosol] Closed in the default model.

32. fructose 6-phosphate transport via diffusion
   D-Fructose 6-phosphate [cytosol] => D-Fructose 6-phosphate [extracellular space]

33. iron (III) transport via diffusion
   Fe3+ [extracellular space] <=> Fe3+ [cytosol]

34. D-fructose transport via diffusion
   D-Fructose [cytosol] => D-Fructose [extracellular space]

35. Fumarate transport via diffusion
   Fumarate [extracellular space] <=> Fumarate [cytosol]

36. D-glucose 1-phosphate transport via diffusion
   D-Glucose 1-phosphate [cytosol] => D-Glucose 1-phosphate [extracellular space]

37. glycero-3-phosphoethanolamine transport via diffusion
   sn-Glycero-3-phosphoethanolamine [cytosol] => sn-Glycero-3-phosphoethanolamine [extracellular space]

38. glycerophoglycerol transport via diffusion
   Glycerophosphoglycerol [cytosol] => Glycerophosphoglycerol [extracellular space]

39. glycero-3-phospho-1-inositol transport via diffusion
   sn-Glycero-3-phospho-1-inositol [cytosol] => sn-Glycero-3-phospho-1-inositol [extracellular space]

40. glycerophosphserine transport via diffusion
   Glycerophosphoserine [cytosol] => Glycerophosphoserine [extracellular space]

41. glucose 6-phosphate transport via diffusion
   D-Glucose 6-phosphate [extracellular space] <=> D-Glucose 6-phosphate [cytosol]

42. D-galactose 1-phosphate transport via diffusion
   alpha-D-Galactose 1-phosphate [cytosol] => alpha-D-Galactose 1-phosphate [extracellular space]

43. D-glucosamine 6-phosphate transport via diffusion
   D-Glucosamine 6-phosphate [cytosol] => D-Glucosamine 6-phosphate [extracellular space]

44. D-glucosamine transport via diffusion
   D-Glucosamine [extracellular space] => D-Glucosamine [cytosol] Closed in the default model.

45. D-glucuronate 1-phosphate transport via diffusion
   D-Glucuronate 1-phosphate [cytosol] => D-Glucuronate 1-phosphate [extracellular space]

46. L-glutamate transport via diffusion
   L-Glutamate [cytosol] => L-Glutamate [extracellular space]

47. Glycerol-3-phosphate transport via diffusion
   Glycerol 3-phosphate [extracellular space] <=> Glycerol 3-phosphate [cytosol]

48. Glycine transport via diffusion
   Glycine [cytosol] => Glycine [extracellular space]

49. GMP transport via diffusion
   GMP [cytosol] => GMP [extracellular space]

50. guanosine transport via diffusion
   Guanosine [extracellular space] <=> Guanosine [cytosol]

51. glutathione transport via diffusion
   Reduced glutathione [extracellular space] <=> Reduced glutathione [cytosol]

52. h2s transport via diffusion
   Hydrogen sulfide [extracellular space] <=> Hydrogen sulfide [cytosol]

53. L-homoserine transport via diffusion
   L-Homoserine [extracellular space] <=> L-Homoserine [cytosol]

54. sodium transport via diffusion
   Sodium [extracellular space] <=> Sodium [cytosol]

55. nitrate transport via diffusion
   Nitrate [cytosol] => Nitrate [extracellular space]
   Genes: cg1438 or cg1440 or cg1441 or cg1454

56. nitric oxide transport via diffusion
   Nitric oxide [extracellular space] => Nitric oxide [cytosol] Closed in the default model.

57. superoxide anion transport via diffusion
   Superoxide anion [extracellular space] => Superoxide anion [cytosol] Closed in the default model.

58. phospho-L-serine transport via diffusion
   O-Phospho-L-serine [extracellular space] => O-Phospho-L-serine [cytosol]
   Genes: cg0356 or cg0665 or cg0998 or cg1243 Closed in the default model.

59. Ribose 5-phosphate transport via diffusion
   alpha-D-Ribose 5-phosphate [extracellular space] => alpha-D-Ribose 5-phosphate [cytosol]
   Genes: cg1088 or cg1089 Closed in the default model.

60. L-xylulose transport via diffusion
   L-Xylulose [cytosol] => L-Xylulose [extracellular space]
   Genes: cg1412

Subsystem: Transport, Outer Membrane Porin